GCF_002902945.1 (allons42/eBiota): Murein Biosynthesis
Organism: an organism or community that the file does not name
11 reactions and 10 genes.
The model file names no subsystems; reactions are grouped by the subsystem or pathway that their identifiers have in BiGG, VMH, KEGG or MetaCyc, so a group may be only a fragment of its pathway.

1. Murein D,D-carboxypeptidase (murein5p3p) (periplasm), EC 3.4.16.4
   H2O + Two linked disacharide pentapeptide and tripeptide murein units (uncrosslinked, middle of chain) -> D-Alanine + Two linked disacharide tetrapeptide and tripeptide murein units (uncrosslinked, middle of chain)  (periplasm)
   Genes: WP_054929633.1 or WP_060602252.1

2. Murein L,D-carboxypeptidase (murein4p3p) (periplasm), EC 3.4.17.13
   H2O + Two linked disacharide tetrapeptide and tripeptide murein units (uncrosslinked, middle of chain) -> D-Alanine + Two linked disacharide tripeptide murein units (uncrosslinked, middle of chain)  (periplasm)

3. Murein polymerizing transglycosylase
   2 Undecaprenyl-diphospho-N-acetylmuramoyl-(N-acetylglucosamine)-L-ala-D-glu-meso-2,6-diaminopimeloyl-D-ala-D-ala [cytosol] -> 2 H+ [cytosol] + 2 Undecaprenyl diphosphate [cytosol] + Two linked disacharide pentapeptide murein units (uncrosslinked, middle of chain) [periplasm]
   Genes: WP_054929053.1 or WP_054929150.1 or WP_054933540.1 or WP_060600709.1 or WP_060602160.1 or (WP_054929150.1 and WP_060602160.1) or (WP_060600709.1 and WP_060602160.1)

4. Murein crosslinking transpeptidase 1A:(A2pm->D-ala) (periplasm)
   Two linked disacharide pentapeptide murein units (uncrosslinked, middle of chain) -> D-Alanine + Two disacharide linked murein units, pentapeptide crosslinked tetrapeptide (A2pm->D-ala) (middle of chain)  (periplasm)
   Genes: WP_054929150.1 or WP_060599449.1 or WP_060605318.1

5. Murein D,D-carboxypeptidase (murein5px4p) (periplasm), EC 3.4.16.4
   H2O + Two disacharide linked murein units, pentapeptide crosslinked tetrapeptide (A2pm->D-ala) (middle of chain) -> D-Alanine + Two disacharide linked murein units, tetrapeptide corsslinked tetrapeptide (A2pm->D-ala) (middle of chain)  (periplasm)
   Genes: WP_054929633.1 or WP_060602252.1

6. Murein crosslinking transpeptidase 1B:(A2pm->A2pm) (periplasm)
   Two linked disacharide pentapeptide murein units (uncrosslinked, middle of chain) -> D-Alanyl-D-alanine + Two disacharide linked murein units, pentapeptide corsslinked tripeptide (A2pm->A2pm) (middle of chain)  (periplasm)
   Genes: WP_054929150.1

7. Murein D,D-carboxypeptidase (murein5p5p) (periplasm), EC 3.4.16.4
   H2O + Two linked disacharide pentapeptide murein units (uncrosslinked, middle of chain) -> D-Alanine + Two linked disacharide pentapeptide and tetrapeptide murein units (uncrosslinked, middle of chain)  (periplasm)
   Genes: WP_054929633.1 or WP_060602252.1

8. Murein D,D-carboxypeptidase (murein5p4p) (periplasm), EC 3.4.16.4
   H2O + Two linked disacharide pentapeptide and tetrapeptide murein units (uncrosslinked, middle of chain) -> D-Alanine + Two linked disacharide tetrapeptide murein units (uncrosslinked, middle of chain)  (periplasm)
   Genes: WP_054929633.1 or WP_060602252.1

9. Murein polymerizing transglycosylase 2 (three linked units)
   Undecaprenyl-diphospho-N-acetylmuramoyl-(N-acetylglucosamine)-L-ala-D-glu-meso-2,6-diaminopimeloyl-D-ala-D-ala [cytosol] + Two linked disacharide pentapeptide murein units (uncrosslinked, middle of chain) [periplasm] -> H+ [cytosol] + Undecaprenyl diphosphate [cytosol] + Three linked disacharide pentapeptide murein units (uncrosslinked, middle of chain) [periplasm]
   Genes: WP_054929010.1 or WP_054929150.1 or WP_060600709.1 or WP_060602160.1 or (WP_054929150.1 and WP_060602160.1) or (WP_060600709.1 and WP_060602160.1)

10. Murein crosslinking transpeptidase 1A:(A2pm->D-ala) (periplasm)
   Three linked disacharide pentapeptide murein units (uncrosslinked, middle of chain) -> 2 D-Alanine + Three disacharide linked murein units (pentapeptide crosslinked tetrapeptide (A2pm->D-ala) tetrapeptide corsslinked tetrapeptide (A2pm->D-ala)) (middle of chain)  (periplasm)
   Genes: WP_054929150.1 or WP_060599449.1 or WP_060605318.1

11. Murein D,D-carboxypeptidase (murein5px4px4p) (periplasm), EC 3.4.16.4
   H2O + Three disacharide linked murein units (pentapeptide crosslinked tetrapeptide (A2pm->D-ala) tetrapeptide corsslinked tetrapeptide (A2pm->D-ala)) (middle of chain) -> D-Alanine + Three disacharide linked murein units (tetrapeptide crosslinked tetrapeptide (A2pm->D-ala) & tetrapeptide corsslinked tetrapeptide (A2pm->D-ala)) (middle of chain)  (periplasm)
   Genes: WP_054929633.1 or WP_060602252.1

Genes: WP_054929150.1, WP_060599449.1, WP_060605318.1, WP_054929633.1, WP_060602252.1, WP_054929053.1, WP_054933540.1, WP_060600709.1, WP_060602160.1, WP_054929010.1